One subsystem of Model Exported from COBRA Toolbox (hongzhonglu/yeast_GEM_multi_omics_analysis), a genome-scale metabolic model of Saccharomyces cerevisiae S288C: 3 reactions and 2 genes.

1. soluble fumarate reductase
   FADH2 + fumarate ⇌ FAD + H+ + succinate  (cytoplasm)
   Genes: FRD1
   Note: model.S(601,351) curated (PR #222)

2. fumarate reductase (FMN)
   FMNH2 + fumarate ⇌ FMN + H+ + succinate  (cytoplasm)
   Genes: FRD1
   Note: MetaNetX ID curated (PR #220) | alternative MetaNetX ID MNXR99636 (PR #220) | model.S(601,767) curated (PR #222)

3. succinate:NAD+ oxidoreductase
   fumarate + H+ + NADH → NAD + succinate  (cytoplasm)
   Genes: OSM1
   Note: added after new annotation (PR #142) | rxnDirection curated (PR #227)

Genes: FRD1, OSM1

Subsystem: Cellular response to anaerobic conditions